Cardiolipin Biosynthesis CL(a-15:0/17:0/18:0/23:0) (SMP0224437)

Organism: Homo sapiens
Category: Metabolite Pathway / Metabolic

Description:
Cardiolipin (CL) is an important component of the inner mitochondrial membrane where it constitutes about 20% of the total lipid composition. It is essential for the optimal function of numerous enzymes that are involved in mitochondrial energy metabolism (Wikipedia). Cardiolipin biosynthesis occurs mainly in the mitochondria, but there also exists an alternative synthesis route for CDP-diacylglycerol that takes place in the endoplasmic reticulum. This second route may supplement this pathway. All membrane-localized enzymes are coloured dark green in the image. First, dihydroxyacetone phosphate (or glycerone phosphate) from glycolysis is used by the cytosolic enzyme glycerol-3-phosphate dehydrogenase [NAD(+)] to synthesize sn-glycerol 3-phosphate. Second, the mitochondrial outer membrane enzyme glycerol-3-phosphate acyltransferase esterifies an acyl-group to the sn-1 position of sn-glycerol 3-phosphate to form 1-acyl-sn-glycerol 3-phosphate (lysophosphatidic acid or LPA). Third, the enzyme 1-acyl-sn-glycerol-3-phosphate acyltransferase converts LPA into phosphatidic acid (PA or 1,2-diacyl-sn-glycerol 3-phosphate) by esterifying an acyl-group to the sn-2 position of the glycerol backbone. PA is then transferred to the inner mitochondrial membrane to continue cardiolipin synthesis. Fourth, magnesium-dependent phosphatidate cytidylyltransferase catalyzes the conversion of PA into CDP-diacylglycerol. Fifth, CDP-diacylglycerol--glycerol-3-phosphate 3-phosphatidyltransferase synthesizes phosphatidylglycerophosphate (PGP). Sixth, phosphatidylglycerophosphatase and protein-tyrosine phosphatase dephosphorylates PGP to form phosphatidylglycerol (PG). Last, cardiolipin synthase catalyzes the synthesis of cardiolipin by transferring a phosphatidyl group from a second CDP-diacylglycerol to PG. It requires a divalent metal cation cofactor.

References:
PMID 16678169, PMID 21173190, PMID 22409430, PMID 18238778, PMID 24549054, PMID 7772607, PMID 14702039, PMID 17974005